Aliivibrio_sp_A20_bc64_testmultiplegenomes (TheMEMOLab/SalmonMicrobialGenomeAtlas_SMGA): Nucleotide salvage pathway
Organism: an organism or community that the file does not name
4 reactions and 5 genes.

reaction | equation | compartment | EC | gene rule | PMID
Adenine Phosphoribosyltransferase | Adenine + 5-Phospho-alpha-D-ribose 1-diphosphate -> AMP + Diphosphate | cytosol | 2.4.2.7, 2.4.2.8 | Aliivibrio_sp._A20_bc64__testmultiplegenomes.RAST.CDS.1614 | -
Guanine Phosphoribosyltransferase | Guanine + 5-Phospho-alpha-D-ribose 1-diphosphate -> GMP + Diphosphate | cytosol | 2.4.2.22, 2.4.2.7, 2.4.2.8 | (Aliivibrio_sp._A20_bc64__testmultiplegenomes.RAST.CDS.2756 or Aliivibrio_sp._A20_bc64__testmultiplegenomes.RAST.CDS.323) or Aliivibrio_sp._A20_bc64__testmultiplegenomes.RAST.CDS.2682 | -
Hypoxanthine Phosphoribosyltransferase (Hypoxanthine) | Hypoxanthine + 5-Phospho-alpha-D-ribose 1-diphosphate -> IMP + Diphosphate | cytosol | 2.4.2.8 | Aliivibrio_sp._A20_bc64__testmultiplegenomes.RAST.CDS.323 or Aliivibrio_sp._A20_bc64__testmultiplegenomes.RAST.CDS.2756 | -
uracil phosphoribosyltransferase | 5-Phospho-alpha-D-ribose 1-diphosphate + uracil -> Diphosphate + UMP | cytosol | 2.4.2.9 | Aliivibrio_sp._A20_bc64__testmultiplegenomes.RAST.CDS.1359 | -